Organism: Homo sapiens
Category: Metabolite Pathway / Metabolic

Summary
A triglyceride (TG, triacylglycerol, TAG, or triacylglyceride) is an ester derived from glycerol and three fatty acids. Triglycerides are the main constituents of body fat in humans and other animals, as well as vegetable fat. They are also present in the blood to enable the bidirectional transference of adipose fat and blood glucose from the liver, and are a major component of human skin oils. (Wikipedia) De novo biosynthesis of triglycerides is also known as the phosphatidic acid pathway, and it is mainly associated with the liver and adipose tissue. All membrane-localized enzymes are coloured dark green in the image. First, dihydroxyacetone phosphate (or glycerone phosphate) from glycolysis is used by the cytosolic enzyme glycerol-3-phosphate dehydrogenase [NAD(+)] to synthesize sn-glycerol 3-phosphate. Second, the mitochondrial outer membrane enzyme glycerol-3-phosphate acyltransferase esterifies an acyl-group to the sn-1 position of sn-glycerol 3-phosphate to form 1-acyl-sn-glycerol 3-phosphate (lysophosphatidic acid or LPA). The next three steps are localized to the endoplasmic reticulum membrane. The enzyme 1-acyl-sn-glycerol-3-phosphate acyltransferase converts LPA into phosphatidic acid (1,2-diacyl-sn-glycerol 3-phosphate) by esterifying an acyl-group to the sn-2 position of the glycerol backbone. Next, magnesium-dependent phosphatidate phosphatase catalyzes the conversion of phosphatidic acid into diacylglycerol. Last, the enzyme diacylglycerol O-acyltransferase synthesizes triacylglycerol from diacylglycerol and a fatty acyl-CoA.

Reactions and transport
1. NADH + Dihydroxyacetone phosphate + Hydrogen Ion => NAD + Glycerol 3-phosphate; catalyst: Glycerol-3-phosphate dehydrogenase [NAD(+)], cytoplasmic (GPD1)
2. Palmityl-CoA + Glycerol 3-phosphate => Coenzyme A + LPA(16:0/0:0); catalyst: Glycerol-3-phosphate acyltransferase 1, mitochondrial (GPAM)
3. Myristoleoyl-CoA + LPA(16:0/0:0) => Coenzyme A + PA(16:0/14:1(9Z)); catalyst: 1-acyl-sn-glycerol-3-phosphate acyltransferase alpha (AGPAT1)
4. Water + PA(16:0/14:1(9Z)) => DG(16:0/14:1(9Z)/0:0) + Phosphate; catalyst: Phosphatidate phosphatase LPIN1 (LPIN1)
5. Docosahexaenoyl-CoA + DG(16:0/14:1(9Z)/0:0) => TG(16:0/14:1(9Z)/22:6(4Z,7Z,10Z,13Z,16Z,19Z)) + Coenzyme A; catalyst: Diacylglycerol O-acyltransferase 1 (DGAT1)

Linked pathways
Glycolysis via Dihydroxyacetone phosphate

Proteins
Glycerol-3-phosphate acyltransferase 1, mitochondrial (GPAM, Q9HCL2); Glycerol-3-phosphate dehydrogenase [NAD(+)], cytoplasmic (GPD1, P21695); 1-acyl-sn-glycerol-3-phosphate acyltransferase alpha (AGPAT1, Q99943); Diacylglycerol O-acyltransferase 1 (DGAT1, O75907); Phosphatidate phosphatase LPIN1 (LPIN1, Q14693)

Metabolites
Coenzyme A; DG(16:0/14:1(9Z)/0:0); Dihydroxyacetone phosphate; Docosahexaenoyl-CoA; Glycerol 3-phosphate; Hydrogen Ion; LPA(16:0/0:0); Myristoleoyl-CoA; NAD; NADH; PA(16:0/14:1(9Z)); Palmityl-CoA; Phosphate; TG(16:0/14:1(9Z)/22:6(4Z,7Z,10Z,13Z,16Z,19Z)); Water

References
PMID 18238778, PMID 21873652, PMID 16214399, PMID 8944226, PMID 24549054, PMID 7772607, PMID 14702039, PMID 17974005

Pathway: De Novo Triacylglycerol Biosynthesis TG(16:0/14:1(9Z)/22:6(4Z,7Z,10Z,13Z,16Z,19Z)) (SMP0017788, PW018663)